AGORA2 Staphylococcus epidermidis 41tr: Inositol phosphate metabolism
Organism: Staphylococcus epidermidis 41tr
3 reactions and 1 gene.

- Water + 1D-myo-inositol 1-phosphate(2-) -> myo-inositol + hydrogenphosphate in the cytosol. Myo-Inositol 1-Phosphatase (EC 3.1.3.25), encoded by H700_RS11500.
- Water + 1D-myo-inositol 3-phosphate(2-) -> myo-inositol + hydrogenphosphate in the cytosol. Myo-Inositol 3-Phosphatase (EC 3.1.3.25), encoded by H700_RS11500.
- Water + 1D-myo-inositol 4-phosphate(2-) -> myo-inositol + hydrogenphosphate in the cytosol. Myo-Inositol 4-Phosphatase (EC 3.1.3.25), encoded by H700_RS11500.